1496.2554.PATRIC.KEGGprot.bhi (csbl/cdifficile_diet_interactions): Peptidoglycan biosynthesis
Organism: an organism or community that the file does not name
8 reactions and 10 genes.
The model file names no subsystems; reactions are grouped by the subsystem or pathway that their identifiers have in BiGG, VMH, KEGG or MetaCyc, so a group may be only a fragment of its pathway.
Identifiers like cdf:CD630_13320 are KEGG genes, often of other species, which seem to stand in for this genome's matching genes.

- Bactoprenyl diphosphate + H2O → Undecaprenylphosphate + Phosphate + 2 H+ in the cytosol. Undecaprenyl-diphosphate phosphohydrolase (EC 3.6.1.27), encoded by cdf:CD630_13320 or cari:FNU76_10650 or pdc:CDIF630_03270.
- UDPMurAc(oyl-L-Ala-D-gamma-Glu-L-Lys-D-Ala-D-Ala) + Undecaprenylphosphate ⇌ MurAc(oyl-L-Ala-D-gamma-Glu-L-Lys-D-Ala-D-Ala)-diphospho- undecaprenol + UMP in the cytosol. Udpmurac(Oyl-L-Ala-D-Gamma-Glu-L-Lys-D-Ala-D-Ala):Undecaprenyl-Phosphate Phospho-N-Acetylmuramoyl-Pentapeptide-Transferase (EC 2.7.8.13), encoded by pdc:CDIF630_02908.
- UDP-N-acetylmuramoyl-L-alanyl-D-glutamyl-6-carboxy-L-lysyl-D-alanyl- D-alanine + Undecaprenylphosphate ⇌ Undecaprenyl-diphospho-N-acetylmuramoyl-L-alanyl-D-glutamyl-meso-2-6-diaminopimeloyl-D-alanyl-D-alanine + UMP in the cytosol. Udp-N-Acetylmuramoyl-L-Alanyl-Gamma-D-Glutamyl-Meso-2,6-Diaminopimeloyl-D-Alanyl-D-Alanine:Undecaprenyl-Phosphate Phospho-N-Acetylmuramoyl-Pentapeptide-Transferase (EC 2.7.8.13), encoded by pdc:CDIF630_02908.
- Undecaprenyl-diphospho-N-acetylmuramoyl-L-alanyl-D-glutamyl-meso-2-6-diaminopimeloyl-D-alanyl-D-alanine + UDP-N-acetylglucosamine ⇌ Undecaprenyl-diphospho-N-acetylmuramoyl--N-acetylglucosamine-L-ala-D-glu-meso-2-6-diaminopimeloyl-D-ala-D-ala + UDP in the cytosol. Udp-N-Acetyl-D-Glucosamine:Undecaprenyl-Diphospho-N-Acetylmuramoyl-L-Alanyl-Gamma-D-Glutamyl-Meso-2,6-Diaminopimeloyl-D-Alanyl-D-Alanine 4-Beta-N-Acetylglucosaminlytransferase (EC 2.4.1.227), encoded by lxy:O159_16300 or pdc:CDIF630_02905.
- UDP-N-acetylglucosamine + MurAc(oyl-L-Ala-D-gamma-Glu-L-Lys-D-Ala-D-Ala)-diphospho- undecaprenol ⇌ Undecaprenyl-diphospho-N-acetylmuramoyl-(N-acetylglucosamine)-L-alanyl-gamma-D-glutamyl-L-lysyl-D-alanyl-D-alanine + UDP in the cytosol. Udp-N-Acetyl-D-Glucosamine:N-Acetyl-Alpha-D-Muramyl(Oyl-L-Ala-Gamma-D-Glu-L-Lys-D-Ala-D-Ala)-Diphosphoundecaprenol 4-Beta-N-Acetylglucosaminlytransferase (EC 2.4.1.227), encoded by lxy:O159_16300 or pdc:CDIF630_02905.
- UDP-N-acetylmuramoyl-L-alanyl-D-glutamyl-L-lysine + ATP + Ala-Ala ⇌ UDP-N-acetylmuramoyl-L-alanyl-D-glutamyl-L-lysyl-D-alanyl-D-alanine + ADP + Phosphate + H+ in the cytosol. Udp-N-Acetylmuramoyl-L-Alanyl-D-Glutamyl-L-Lysine:Alanyl-D-Alanine Ligase (Adp-Forming) (EC 6.3.2.10), encoded by cdf:CD630_26550 or thu:AC731_011185 or dsf:UWK_01734 or halk:CUU95_12670.
- ATP + L-Lysine + UDP-N-acetylmuramoyl-L-alanyl-D-glutamate → UDP-N-acetylmuramoyl-L-alanyl-gamma-D-glutamyl-L-lysine + ADP + Phosphate + H+ in the cytosol. UDP-N-acetylmuramoyl-L-alanyl-D-glutamate:L-lysine ligase (EC 6.3.2.7), no gene assigned.
- UDP-N-acetylmuramoyl-L-alanyl-gamma-D-glutamyl-L-lysine + ATP + Ala-Ala → UDPMurAc(oyl-L-Ala-D-gamma-Glu-L-Lys-D-Ala-D-Ala) + ADP + Phosphate + H+ in the cytosol. UDP-N-acetylmuramoyl-L-alanyl-D-glutamyl-L-lysine:alanyl-D-alanine (EC 6.3.2.10), no gene assigned.